Reactions with no subsystem in Marinitoga piezophila (strain DSM 14283 / JCM 11233 / KA3) (part 2 of 3)
Subsystem of Path2Models BMID000000142027, a genome-scale metabolic model of Marinitoga piezophila (strain DSM 14283 / JCM 11233 / KA3). It holds 480 reactions and 231 genes.

reaction | equation | compartment | EC | gene rule | PMID
MNXR64198_i | thioredoxin <-> thioredoxin disulfide + 2 e(-) | intracellular | - | - | -
MNXR59109_i: Reduced ferredoxin:dinitrogen oxidoreductase (ATP-hydrolysing) | H2 <-> 2 H(+) + 2 e(-) | intracellular | 1.18.6.1 | MetaCyc_GI5V_621_MONOMER | -
MNXR22342_i | H(+) + NADPH + 3-[(3aS,4S,7aS)-7a-methyl-1,5-dioxo-octahydro-1H-inden-4-yl]propanoyl-CoA <-> 5-hydroxy-3-[(3aS,4S,5R,7aS)-7a-methyl-1,5-dioxo-octahydro-1H-inden-4-yl]propanoyl-CoA + NADP(+) | intracellular | 1.1.1.145 | - | -
MNXR62680_i | AH2 + (2E)-3-[(3aS,4S,5R,7aS)-5-hydroxy-7a-methyl-1-oxo-octahydro-1H-inden-4-yl]prop-2-enoyl-CoA <-> 5-hydroxy-3-[(3aS,4S,5R,7aS)-7a-methyl-1,5-dioxo-octahydro-1H-inden-4-yl]propanoyl-CoA + an oxidized electron acceptor | intracellular | 1.3.99.- | - | -
MNXR63676_i | AH2 + benzoylsuccinyl-CoA <-> 2-carboxymethyl-3-hydroxyphenylpropionyl-CoA + an oxidized electron acceptor | intracellular | - | MetaCyc_GI5V_526_MONOMER | -
MNXR56309_i: NADH:acceptor oxidoreductase | H(+) + NADH(2-) + an oxidized electron acceptor <-> AH2 + NAD(+) | intracellular | 1.6.99.3, 1.6.99.5 | MetaCyc_GI5V_1015_MONOMER | -
MNXR61473_i | H(+) + NADH(2-) + a [lipoyl-carrier protein] N6-lipoyl-L-lysine <-> a [lipoyl-carrier protein] N6-dihydrolipoyl-L-lysine + NAD(+) | intracellular | 1.8.1.4 | MetaCyc_GI5V_24_MONOMER | -
MNXR22918_i | H(+) + NADH(2-) + an [apo BCAA dehydrogenase E2 protein] N6-lipoyl-L-lysine <-> an [apo BCAA dehydrogenase E2 protein] N6-dihydrolipoyl-L-lysine + NAD(+) | intracellular | 1.8.1.4 | - | -
MNXR37192_i | 2-methylbutanoyl-CoA + an [apo BCAA dehydrogenase E2 protein] N6-dihydrolipoyl-L-lysine <-> [lipoamide acyltransferase] N6-S-[2-methylbutanoyl]dihydrolipoyl-L-lysine + CoA | intracellular | 2.3.1.168 | - | -
MNXR20554_i | (S)-3-methyl-2-oxovalerate + an [apo BCAA dehydrogenase E2 protein] N6-lipoyl-L-lysine <-> [lipoamide acyltransferase] N6-S-[2-methylbutanoyl]dihydrolipoyl-L-lysine + CO(2) | intracellular | 1.2.4.4 | - | -
MNXR64087_i | a cis,cis-delta17,29-C48:2-[acp] + a malonyl-[acp] <-> a cis,cis-delta19,31-3-oxo-C50:2-[acp] + CO(2) + holo-[acyl-carrier protein] | intracellular | 2.3.1.179 | MetaCyc_GI5V_43_MONOMER | -
MNXR64091_i | H(+) + a cis,cis-delta19,31-3-oxo-C50:2-[acp] + NADPH <-> a cis,cis-delta19,31-3-hydroxyC50:2-[acp] + NADP(+) | intracellular | 1.1.1.100 | MetaCyc_GI5V_90_MONOMER or MetaCyc_GI5V_484_MONOMER | -
RXN-14014 | (4S)-4-hydroxy-2,3,4,5-tetrahydro-(2S)-dipicolinate + NADPH + H(+) <-> (S)-2,3,4,5-tetrahydrodipicolinate(2-) + NADP(+) + H2O | intracellular | - | MetaCyc_GI5V_582_MONOMER | -
MNXR21508_i | H(+) + an enoylglutaryl-[acp] methyl ester + NADPH <-> a glutaryl-[acp] methyl ester + NADP(+) | intracellular | 1.3.1.10 | - | -
MNXR37413_i | a 3-oxo-pimelyl-[acp] methyl ester + CO(2) + holo-[acyl-carrier protein] <-> a glutaryl-[acp] methyl ester + a malonyl-[acp] | intracellular | 2.3.1.41 | - | -
MNXR64060_i | a cis,cis-delta13,25-C44:2-[acp] + a malonyl-[acp] <-> a cis,cis-delta15,27-3-oxo-C46:2-[acp] + CO(2) + holo-[acyl-carrier protein] | intracellular | 2.3.1.179 | MetaCyc_GI5V_43_MONOMER | -
MNXR64065_i | H(+) + a cis,cis-delta15,27-3-oxo-C46:2-[acp] + NADPH <-> a cis,cis-delta15,27-3-hydroxyC46:2-[acp] + NADP(+) | intracellular | 1.1.1.100 | MetaCyc_GI5V_90_MONOMER or MetaCyc_GI5V_484_MONOMER | -
MNXR23894_i | H(+) + a cis-vaccen-2-enoyl-[acp] + NADPH <-> a cis-vaccenoyl-[acp] + NADP(+) | intracellular | - | - | -
MNXR37890_i | H(+) + cis-vaccenate + holo-[acyl-carrier protein] <-> a cis-vaccenoyl-[acp] + H2O | intracellular | 3.1.2.14 | - | -
MNXR20331_i | H(+) + a trans-2-enoyl-[acyl-carrier protein] + NADPH <-> NADP(+) + a 2,3,4-saturated fatty acyl-[acp] | intracellular | 1.3.1.10 | - | -
MNXR63931_i | a 1,2-diacylglycerol-3-phosphate + holo-[acyl-carrier protein] <-> 1-acyl-sn-glycerol 3-phosphate + a 2,3,4-saturated fatty acyl-[acp] | intracellular | 2.3.1.51 | - | -
MNXR61131_i: acyl-ACP:1-acyl-sn-glycerol-3-phosphate 2-O-acyltransferase | a 1,2-diacylglycerol-3-phosphate + holo-[acyl-carrier protein] <-> 1-acyl-sn-glycerol 3-phosphate + acyl-[acyl-carrier protein] | intracellular | 2.3.1.51 | MetaCyc_GI5V_1869_MONOMER | -
RXN-13835 | acyl-[acyl-carrier protein] + a reduced flavodoxin + dioxygen <-> a 7-hydroxy-long-chain acyl-[acp]: + an oxidized flavodoxin + H2O | intracellular | - | - | -
MNXR24363_i | H2O + dCTP(3-) + an oxidized flavodoxin <-> a reduced flavodoxin + CTP(3-) | intracellular | - | - | -
MNXR24364_i | H2O + an oxidized flavodoxin + dUTP(3-) <-> UTP (3-) + a reduced flavodoxin | intracellular | - | - | -
RXN-13837 | 7-oxoheptanoyl-[acyl-carrier-protein]: + an oxidized flavodoxin + H2O <-> a pimelyl-[acp] + a reduced flavodoxin + H(+) | intracellular | - | - | -
RXN-13834 | acyl-[acyl-carrier protein] + 2 a reduced flavodoxin + 3 dioxygen <-> a pimelyl-[acp] + an n-alkanal + 2 an oxidized flavodoxin + 3 H2O + H(+) | intracellular | - | - | -
MNXR37414_i | H(+) + a pimelyl-[acp] + L-alanine zwitterion <-> 8-amino-7-oxononanoic acid zwitterion + CO(2) + holo-[acyl-carrier protein] | intracellular | 2.3.1.47 | MetaCyc_GI5V_1625_MONOMER | -
MNXR64046_i | a cis,cis-delta11,23-C42:2-[acp] + a malonyl-[acp] <-> a cis,cis-delta13,25-3-oxo-C44:2-[acp] + CO(2) + holo-[acyl-carrier protein] | intracellular | 2.3.1.179 | MetaCyc_GI5V_43_MONOMER | -
MNXR64031_i | H(+) + a cis,cis-delta13,25-3-oxo-C44:2-[acp] + NADPH <-> a cis,cis-delta13,25-3-hydroxyC44:2-[acp] + NADP(+) | intracellular | 1.1.1.100 | MetaCyc_GI5V_90_MONOMER or MetaCyc_GI5V_484_MONOMER | -
MNXR24132_i | H(+) + a trans-Δ3-cis-Δ5-dodecenoyl-[acp] + NADPH <-> a cis-Δ5-dodecenoyl-[acp] + NADP(+) | intracellular | 1.3.1.10 | - | -
MNXR37315_i | a 3-oxo-cis-Δ7-tetradecenoyl-[acp] + CO(2) + holo-[acyl-carrier protein] <-> a cis-Δ5-dodecenoyl-[acp] + a malonyl-[acp] | intracellular | 2.3.1.41 | - | -
MNXR64030_i | a cis,cis-delta3,15-C34:2-[acp] + a malonyl-[acp] <-> a cis,cis-delta5,17-3-oxo-C36:2-[acp] + CO(2) + holo-[acyl-carrier protein] | intracellular | 2.3.1.179 | MetaCyc_GI5V_43_MONOMER | -
MNXR64058_i | H(+) + a cis,cis-delta5,17-3-oxo-C36:2-[acp] + NADPH <-> a cis,cis-delta5,17-3-hydroxyC36:2[acp] + NADP(+) | intracellular | 1.1.1.100 | MetaCyc_GI5V_90_MONOMER or MetaCyc_GI5V_484_MONOMER | -
MNXR20967_i | H(+) + a trans-Δ3-cis-Δ7-tetradecenoyl-[acp] + NADPH <-> a cis-Δ7-tetradecenoyl-[acp] + NADP(+) | intracellular | 1.3.1.10 | - | -
MNXR37316_i | a 3-oxo-cis-Δ9-hexadecenoyl-[acp] + CO(2) + holo-[acyl-carrier protein] <-> a cis-Δ7-tetradecenoyl-[acp] + a malonyl-[acp] | intracellular | 2.3.1.41 | - | -
MNXR64090_i | a cis,cis-delta15,33-C52:2-[acp] + a malonyl-[acp] <-> a cis,cis-delta17,35-3-oxo-C54:2-[acp] + CO(2) + holo-[acyl-carrier protein] | intracellular | 2.3.1.179 | MetaCyc_GI5V_43_MONOMER | -
MNXR64025_i | H(+) + a cis,cis-delta17,35-3-oxo-C54:2-[acp] + NADPH <-> a cis,cis-delta17,35-3-hydroxyC54:2-[acp] + NADP(+) | intracellular | 1.1.1.100 | MetaCyc_GI5V_90_MONOMER or MetaCyc_GI5V_484_MONOMER | -
MNXR63284_i | H(+) + NADPH + acetoacetyl-CoA <-> (R)-3-hydroxybutanoyl-CoA(4-) + NADP(+) | intracellular | 1.1.1.36 | MetaCyc_GI5V_484_MONOMER | -
MNXR64075_i | H(+) + a cis,cis-delta11,23-3-oxo-C42:2-[acp] + NADPH <-> a cis,cis-delta11,23-3-hydroxyC42:2-[acp] + NADP(+) | intracellular | 1.1.1.100 | MetaCyc_GI5V_90_MONOMER or MetaCyc_GI5V_484_MONOMER | -
MNXR23874_i | H(+) + NADPH + a 3-oxo-dodecanoyl-[acp] <-> a (R)-3-hydroxydodecanoyl-[acp] + NADP(+) | intracellular | 1.1.1.100 | MetaCyc_GI5V_90_MONOMER or MetaCyc_GI5V_484_MONOMER | -
MNXR23875_i | H2O + a trans dodec-2-enoyl-[acp] <-> a (R)-3-hydroxydodecanoyl-[acp] | intracellular | 4.2.1.59 | - | -
MNXR23871_i | H(+) + NADPH + a 3-oxo-decanoyl-[acp] <-> NADP(+) + an (R)-3-hydroxydecanoyl-[acp] | intracellular | 1.1.1.100 | MetaCyc_GI5V_90_MONOMER or MetaCyc_GI5V_484_MONOMER | -
MNXR20342_i | H2O + a trans-Δ2-decenoyl-[acp] <-> an (R)-3-hydroxydecanoyl-[acp] | intracellular | 4.2.1.59 | - | -
MNXR23868_i | H(+) + NADPH + a 3-oxo-octanoyl-[acp] <-> a (R)-3-hydroxyoctanoyl-[acp] + NADP(+) | intracellular | 1.1.1.100 | MetaCyc_GI5V_90_MONOMER or MetaCyc_GI5V_484_MONOMER | -
MNXR20007_i | H2O + a trans oct-2-enoyl-[acp] <-> a (R)-3-hydroxyoctanoyl-[acp] | intracellular | 4.2.1.59 | - | -
MNXR64011_i | H(+) + a cis,cis-delta13,31-3-oxo-C50:2-[acp] + NADPH <-> a cis,cis-delta13,31-3-hydroxy C50:2-[acp] + NADP(+) | intracellular | 1.1.1.100 | MetaCyc_GI5V_90_MONOMER or MetaCyc_GI5V_484_MONOMER | -
MNXR24130_i | H(+) + a 3-oxo-cis-Δ5-dodecenoyl-[acp] + NADPH <-> a 3R-hydroxy cis Δ5-dodecenoyl-[acp] + NADP(+) | intracellular | 1.1.1.100 | MetaCyc_GI5V_90_MONOMER or MetaCyc_GI5V_484_MONOMER | -
MNXR24131_i | a trans-Δ3-cis-Δ5-dodecenoyl-[acp] + H2O <-> a 3R-hydroxy cis Δ5-dodecenoyl-[acp] | intracellular | 4.2.1.59 | MetaCyc_GI5V_45_MONOMER | -
MNXR23878_i | H(+) + NADPH + a 3-oxo-myristoyl-[acp] <-> NADP(+) + an (3R)-3-hydroxymyristoyl-[acp] | intracellular | 1.1.1.100 | MetaCyc_GI5V_90_MONOMER or MetaCyc_GI5V_484_MONOMER | -
MNXR23879_i | H2O + a trans tetradec-2-enoyl-[acp] <-> an (3R)-3-hydroxymyristoyl-[acp] | intracellular | 4.2.1.59 | - | -
MNXR38093_i | H(+) + UDP-2,3-bis(3-hydroxytetradecanoyl)-D-glucosamine(2-) + holo-[acyl-carrier protein] <-> UDP-3-O-[(3R)-3-hydroxytetradecanoyl]-D-glucosamine(1-) + an (3R)-3-hydroxymyristoyl-[acp] | intracellular | 2.3.1.191 | MetaCyc_GI5V_1138_MONOMER | -
MNXR38095_i | UDP-N-acetyl-alpha-D-glucosamine(2-) + an (3R)-3-hydroxymyristoyl-[acp] <-> UDP-3-O-[(3R)-3-hydroxytetradecanoyl]-N-acetyl-alpha-D-glucosamine + holo-[acyl-carrier protein] | intracellular | 2.3.1.129 | - | -
MNXR64081_i | a cis,cis-delta3,21-C40:2-[acp] + a malonyl-[acp] <-> a cis,cis-delta5,23-3-oxo-C42:2-[acp] + CO(2) + holo-[acyl-carrier protein] | intracellular | 2.3.1.179 | MetaCyc_GI5V_43_MONOMER | -
MNXR64070_i | a cis,cis-delta11,23-3-oxo-C42:2-[acp] + CO(2) + holo-[acyl-carrier protein] <-> a cis,cis-delta9,21-C40:2-[acp] + a malonyl-[acp] | intracellular | 2.3.1.179 | MetaCyc_GI5V_43_MONOMER | -
MNXR64016_i | a cis,cis-delta13,31-C50:2-[acp] + a malonyl-[acp] <-> a cis,cis-delta15,33-3-oxo-C52:2-[acp] + CO(2) + holo-[acyl-carrier protein] | intracellular | 2.3.1.179 | MetaCyc_GI5V_43_MONOMER | -
MNXR64069_i | a cis,cis-delta7,25-C44:2-[acp] + a malonyl-[acp] <-> a cis,cis-delta9,27-3-oxo-C46:2-[acp] + CO(2) + holo-[acyl-carrier protein] | intracellular | 2.3.1.179 | MetaCyc_GI5V_43_MONOMER | -
MNXR64073_i | H(+) + a cis,cis-delta9,27-3-oxo-C46:2-[acp] + NADPH <-> a cis,cis-delta9,27-3-hydroxyC46:2-[acp] + NADP(+) | intracellular | 1.1.1.100 | MetaCyc_GI5V_90_MONOMER or MetaCyc_GI5V_484_MONOMER | -
MNXR64052_i | H(+) + a cis-delta7-3-oxo-C26:1-[acp] + NADPH <-> a cis-delta7-3-hydroxyC26:1-[acp] + NADP(+) | intracellular | 1.1.1.100 | MetaCyc_GI5V_90_MONOMER or MetaCyc_GI5V_484_MONOMER | -
MNXR3146_i | H(+) + (S)-2-hydroxy-2-ethyl-3-oxobutanoate + NADPH <-> (2R,3R)-2,3-dihydroxy-3-methylpentanoate + NADP(+) | intracellular | 1.1.1.86 | - | -
MNXR64051_i | H(+) + a cis-delta15-3-oxo-C34:1-[acp] + NADPH <-> a cis-delta15-3-hydroxyC34:1-[acp] + NADP(+) | intracellular | 1.1.1.100 | MetaCyc_GI5V_90_MONOMER or MetaCyc_GI5V_484_MONOMER | -
MNXR64039_i | H(+) + a cis-delta13-3-oxo-C32:1-[acp] + NADPH <-> a cis-delta13-3-hydroxyC32:1-[acp] + NADP(+) | intracellular | 1.1.1.100 | MetaCyc_GI5V_90_MONOMER or MetaCyc_GI5V_484_MONOMER | -
MNXR23888_i | H(+) + a 3-oxo-petroslinoyl-[acp] + NADPH <-> a (R)-3-hydroxypetroselinoyl-[acp] + NADP(+) | intracellular | 1.1.1.100 | MetaCyc_GI5V_90_MONOMER or MetaCyc_GI5V_484_MONOMER | -
MNXR23889_i | a petrosel-2-enoyl-[acp] + H2O <-> a (R)-3-hydroxypetroselinoyl-[acp] | intracellular | 4.2.1.- | - | -
MNXR21506_i | H(+) + a 3-oxo-glutaryl-[acp] methyl ester + NADPH <-> a 3R-hydroxyglutaryl-[acp] methyl ester + NADP(+) | intracellular | 1.1.1.100 | MetaCyc_GI5V_90_MONOMER or MetaCyc_GI5V_484_MONOMER | -
MNXR21507_i | a 3R-hydroxyglutaryl-[acp] methyl ester <-> an enoylglutaryl-[acp] methyl ester + H2O | intracellular | 4.2.1.59 | - | -
MNXR64079_i | H(+) + a cis,cis-delta17,29-3-oxo-C48:2-[acp] + NADPH <-> a cis,cis-delta17,29-3-hydroxyC48:2-[acp] + NADP(+) | intracellular | 1.1.1.100 | MetaCyc_GI5V_90_MONOMER or MetaCyc_GI5V_484_MONOMER | -
MNXR64035_i | H(+) + a cis-delta9-3-oxo-C28:1-[acp] + NADPH <-> a cis-delta9-3-hydroxyC28:1-[acp] + NADP(+) | intracellular | 1.1.1.100 | MetaCyc_GI5V_90_MONOMER or MetaCyc_GI5V_484_MONOMER | -
MNXR64021_i | H(+) + a cis-delta11-3-oxo-C30:1-[acp] + NADPH <-> a cis-delta11-3-hydroxyC30:1-[acp] + NADP(+) | intracellular | 1.1.1.100 | MetaCyc_GI5V_90_MONOMER or MetaCyc_GI5V_484_MONOMER | -
MNXR23882_i | H(+) + NADPH + a 3-oxo-palmitoyl-[acp] <-> an (R)-3-hydroxypalmitoyl-[acp] + NADP(+) | intracellular | 1.1.1.100 | MetaCyc_GI5V_90_MONOMER or MetaCyc_GI5V_484_MONOMER | -
MNXR20008_i | H2O + a trans hexadecenoyl-[acp] <-> an (R)-3-hydroxypalmitoyl-[acp] | intracellular | 4.2.1.59 | - | -
MNXR64043_i | H(+) + a cis-delta21-3-oxo-C40:1-[acp] + NADPH <-> a cis-delta21-3-hydroxyC40:1-[acp] + NADP(+) | intracellular | 1.1.1.100 | MetaCyc_GI5V_90_MONOMER or MetaCyc_GI5V_484_MONOMER | -
MNXR64012_i | H(+) + a cis-delta19-3-oxo-C38:1-[acp] + NADPH <-> a cis-delta19-3-hydroxyC38:1-[acp] + NADP(+) | intracellular | 1.1.1.100 | MetaCyc_GI5V_90_MONOMER or MetaCyc_GI5V_484_MONOMER | -
MNXR23892_i | H(+) + a 3-oxo-cis-vaccenoyl-[acp] + NADPH <-> a (R)-3-hydroxy-cis-vaccenoyl-[acp] + NADP(+) | intracellular | 1.1.1.100 | MetaCyc_GI5V_90_MONOMER or MetaCyc_GI5V_484_MONOMER | -
MNXR23893_i | a (R)-3-hydroxy-cis-vaccenoyl-[acp] <-> a cis-vaccen-2-enoyl-[acp] + H2O | intracellular | 4.2.1.59 | - | -
MNXR20965_i | H(+) + a 3-oxo-cis-Δ7-tetradecenoyl-[acp] + NADPH <-> a 3R-hydroxy cis Δ7-tetradecenoyl-[acp] + NADP(+) | intracellular | 1.1.1.100 | MetaCyc_GI5V_90_MONOMER or MetaCyc_GI5V_484_MONOMER | -
MNXR20966_i | a 3R-hydroxy cis Δ7-tetradecenoyl-[acp] <-> a trans-Δ3-cis-Δ7-tetradecenoyl-[acp] + H2O | intracellular | 4.2.1.59 | - | -
MNXR64085_i | H(+) + a cis,cis-delta11,29-3-oxo-C48:2-[acp] + NADPH <-> a cis,cis-delta11,29-3-hydroxy C48:2-[acp] + NADP(+) | intracellular | 1.1.1.100 | MetaCyc_GI5V_90_MONOMER or MetaCyc_GI5V_484_MONOMER | -
MNXR64082_i | a cis,cis-delta11,29-3-oxo-C48:2-[acp] + CO(2) + holo-[acyl-carrier protein] <-> a cis,cis-delta9,27-C46:2-[acp] + a malonyl-[acp] | intracellular | 2.3.1.179 | MetaCyc_GI5V_43_MONOMER | -
MNXR64071_i | a malonyl-[acp] + a cis,cis-delta19-37-C56:2-[acp] <-> a cis,cis-delta21,39-3-oxo-C58:2-[acp] + CO(2) + holo-[acyl-carrier protein] | intracellular | 2.3.1.179 | MetaCyc_GI5V_43_MONOMER | -
MNXR64088_i | a cis,cis-delta5,17-C36:2-[acp] + a malonyl-[acp] <-> a cis,cis-delta7,19-3-oxo-C38:2-[acp] + CO(2) + holo-[acyl-carrier protein] | intracellular | 2.3.1.179 | MetaCyc_GI5V_43_MONOMER | -
MNXR64048_i | a cis,cis-delta5,23-C42:2-[acp] + a malonyl-[acp] <-> a cis,cis-delta7,25-3-oxo-C44:2-[acp] + CO(2) + holo-[acyl-carrier protein] | intracellular | 2.3.1.179 | MetaCyc_GI5V_43_MONOMER | -
MNXR64076_i | a cis,cis-delta15,27-C46:2-[acp] + a malonyl-[acp] <-> a cis,cis-delta17,29-3-oxo-C48:2-[acp] + CO(2) + holo-[acyl-carrier protein] | intracellular | 2.3.1.179 | MetaCyc_GI5V_43_MONOMER | -
MNXR64010_i | a cis,cis-delta11,29-C48:2-[acp] + a malonyl-[acp] <-> a cis,cis-delta13,31-3-oxo-C50:2-[acp] + CO(2) + holo-[acyl-carrier protein] | intracellular | 2.3.1.179 | MetaCyc_GI5V_43_MONOMER | -
MNXR38007_i | 1-palmitoyl-sn-glycerol 3-phosphate + a palmitoyl-[acp] <-> dipalmitoyl phosphatidate + holo-[acyl-carrier protein] | intracellular | 2.3.1.51 | - | -
MNXR37931_i | a cis-Δ3-decenoyl-[acp] + a malonyl-[acp] <-> a 3-oxo-cis-Δ5-dodecenoyl-[acp] + CO(2) + holo-[acyl-carrier protein] | intracellular | - | - | -
MNXR37887_i | H2O + a palmitoyl-[acp] <-> H(+) + palmitate + holo-[acyl-carrier protein] | intracellular | 3.1.2.14 | - | -
MNXR37885_i | CO(2) + a 3-oxo-palmitoyl-[acp] + holo-[acyl-carrier protein] <-> a myristoyl-[acp] + a malonyl-[acp] | intracellular | 2.3.1.41 | - | -
MNXR23953_i | H(+) + NADH(2-) + a trans tetradec-2-enoyl-[acp] <-> a myristoyl-[acp] + NAD(+) | intracellular | 1.3.1.9 | - | -
MNXR55548_i: Dihydrolipoamide:NAD+ oxidoreductase | H(+) + NADH(2-) + lipoamide <-> (R)-dihydrolipoamide + NAD(+) | intracellular | 1.8.1.4 | MetaCyc_GI5V_24_MONOMER | -
MNXR26379_i | 2 H(+) + NADH(2-) + urate <-> 9H-xanthine + H2O + NAD(+) | intracellular | 1.17.1.4 | MetaCyc_GI5V_960_MONOMER | -
MNXR8037_i: fluoroacetaldehyde:NAD+ oxidoreductase | H2O + fluoroacetaldehyde + NAD(+) <-> 2 H(+) + NADH(2-) + fluoroacetate | intracellular | 1.2.1.69 | - | -
MNXR22320_i | H(+) + NADH(2-) + 3,24-dioxocholest-4-en-26-oyl-CoA <-> NAD(+) + 24-hydroxy-3-oxocholest-4-en-26-oyl-CoA | intracellular | 1.1.1.35 | MetaCyc_GI5V_526_MONOMER | -
MNXR22324_i | H(+) + NADH(2-) + 3,22-dioxochol-4-en-24-oyl-CoA <-> NAD(+) + 22-hydroxy-3-oxochol-4-en-24-oyl-CoA | intracellular | 1.1.1.35 | MetaCyc_GI5V_526_MONOMER | -
MNXR62429_i | H(+) + NADH(2-) + acetoacetyl-CoA <-> (S)-3-hydroxybutanoyl-CoA(4-) + NAD(+) | intracellular | 1.1.1.35 | MetaCyc_GI5V_526_MONOMER | -
MNXR20330_i | H(+) + NADH(2-) + a trans-2-enoyl-[acyl-carrier protein] <-> a 2,3,4-saturated fatty acyl-[acp] + NAD(+) | intracellular | 1.3.1.9 | - | -
MNXR36837_i | CO(2) + a 3-oxoacyl-[acp] + holo-[acyl-carrier protein] <-> a 2,3,4-saturated fatty acyl-[acp] + a malonyl-[acp] | intracellular | 2.3.1.41 | MetaCyc_GI5V_46_MONOMER or MetaCyc_GI5V_895_MONOMER | -
MNXR62388_i | a 3-oxo-glutaryl-[acp] methyl ester + CoA + CO(2) <-> a malonyl-[acp] + malonyl-CoA methyl ester | intracellular | 2.3.1.180 | - | -
MNXR37884_i | CO(2) + a 3-oxo-myristoyl-[acp] + holo-[acyl-carrier protein] <-> a dodecanoyl-[acp] + a malonyl-[acp] | intracellular | 2.3.1.41 | - | -
MNXR37883_i | CO(2) + a 3-oxo-dodecanoyl-[acp] + holo-[acyl-carrier protein] <-> a decanoyl-[acp] + a malonyl-[acp] | intracellular | 2.3.1.41 | - | -
MNXR23951_i | H(+) + NADH(2-) + a trans-Δ2-decenoyl-[acp] <-> a decanoyl-[acp] + NAD(+) | intracellular | 1.3.1.9 | - | -
MNXR22345_i | H(+) + NADH(2-) + 3-[(3aS,4S,5R,7aS)-5-hydroxy-7a-methyl-1-oxo-octahydro-1H-inden-4-yl]-3-oxopropanoyl-CoA <-> NAD(+) + 3-[(3aS,4S,5R,7aS)-5-hydroxy-7a-methyl-1-oxo-octahydro-1H-inden-4-yl]-3-hydroxypropanoyl-CoA | intracellular | 1.1.1.35 | MetaCyc_GI5V_526_MONOMER | -
MNXR22344_i | H2O + (2E)-3-[(3aS,4S,5R,7aS)-5-hydroxy-7a-methyl-1-oxo-octahydro-1H-inden-4-yl]prop-2-enoyl-CoA <-> 3-[(3aS,4S,5R,7aS)-5-hydroxy-7a-methyl-1-oxo-octahydro-1H-inden-4-yl]-3-hydroxypropanoyl-CoA | intracellular | 4.2.1.- | - | -
MNXR21331_i | H(+) + NADH(2-) + 4-hydroxybenzoyl-acetyl-CoA <-> 3-(4-hydroxyphenyl)-3-hydroxy-propionyl-CoA + NAD(+) | intracellular | 1.1.1.35 | MetaCyc_GI5V_526_MONOMER | -
MNXR62629_i | H(+) + NADH(2-) + 3-oxohexanoyl-CoA <-> (S)-3-hydroxyhexanoyl-CoA + NAD(+) | intracellular | 1.1.1.35 | MetaCyc_GI5V_526_MONOMER | -
MNXR62610_i | H(+) + NADH(2-) + 3-oxodecanoyl-CoA <-> (S)-3-hydroxydecanoyl-CoA + NAD(+) | intracellular | 1.1.1.35 | MetaCyc_GI5V_526_MONOMER | -
MNXR61444_i | H(+) + NADH(2-) + 3-oxo-fatty acyl-CoA(4-) <-> a (3S)-3-hydroxyacyl-CoA + NAD(+) | intracellular | 1.1.1.211, 1.1.1.35 | MetaCyc_GI5V_526_MONOMER | -
MNXR23954_i | H(+) + NADH(2-) + a trans hexadecenoyl-[acp] <-> a palmitoyl-[acp] + NAD(+) | intracellular | 1.3.1.9 | - | -
RXN3O-1803 | a palmitoyl-[acp] + a malonyl-[acp] <-> a 3-oxo-stearoyl-[acp] + CO(2) + holo-[acyl-carrier protein] | intracellular | - | - | -
MNXR63788_i | H(+) + a palmitoyl-[acp] + malonyl-CoA <-> a 3-oxo-stearoyl-[acp] + CoA + CO(2) | intracellular | 2.3.1.41 | - | -
MNXR24112_i | H(+) + pyruvate + a [pyruvate dehydrogenase E2 protein] N6-lipoyl-L-lysine <-> CO(2) + a [pyruvate dehydrogenase E2 protein] N6-S-acetyldihydrolipoyl-L-lysine | intracellular | 1.2.4.1 | MetaCyc_GI5V_1160_MONOMER or MetaCyc_GI5V_1326_MONOMER | -
MNXR62612_i | Thiamine diphosphate + a [pyruvate dehydrogenase E2 protein] N6-S-acetyldihydrolipoyl-L-lysine <-> a [pyruvate dehydrogenase E2 protein] N6-lipoyl-L-lysine + 2-Hydroxyethyl-ThPP | intracellular | - | MetaCyc_GI5V_1160_MONOMER or MetaCyc_GI5V_1326_MONOMER | -
MNXR20389_i | glycine + a [glycine-cleavage complex H protein] N6-lipoyl-L-lysine <-> a [glycine-cleavage complex H protein] N6-aminomethyldihydrolipoyl-L-lysine + CO(2) | intracellular | 1.4.4.2 | - | -
MNXR63219_i | H(+) + a 2(R)-hydroperoxy fatty acid <-> CO(2) + H2O + fatty aldehyde | intracellular | - | - | -
MNXR37882_i | CO(2) + a 3-oxo-decanoyl-[acp] + holo-[acyl-carrier protein] <-> an octanoyl-[acp] + a malonyl-[acp] | intracellular | 2.3.1.41 | - | -
MNXR23950_i | H(+) + NADH(2-) + a trans oct-2-enoyl-[acp] <-> an octanoyl-[acp] + NAD(+) | intracellular | 1.3.1.9 | - | -
MNXR23952_i | H(+) + NADH(2-) + a trans dodec-2-enoyl-[acp] <-> a dodecanoyl-[acp] + NAD(+) | intracellular | 1.3.1.9 | - | -
MNXR23949_i | H(+) + NADH(2-) + a trans hex-2-enoyl-[acp] <-> a hexanoyl-[acp] + NAD(+) | intracellular | 1.3.1.9 | - | -
MNXR37881_i | CO(2) + a 3-oxo-octanoyl-[acp] + holo-[acyl-carrier protein] <-> a malonyl-[acp] + a hexanoyl-[acp] | intracellular | 2.3.1.41 | - | -
MNXR37880_i | CO(2) + a 3-oxo-hexanoyl-[acp] + holo-[acyl-carrier protein] <-> a butyryl-[acp] + a malonyl-[acp] | intracellular | 2.3.1.41 | - | -
MNXR23948_i | H(+) + NADH(2-) + a crotonyl-[acp] <-> a butyryl-[acp] + NAD(+) | intracellular | 1.3.1.9 | - | -
MNXR23934_i | H(+) + NADH(2-) + a trans-octadec-2-enoyl-[acp] <-> a stearoyl-[acp] + NAD(+) | intracellular | 1.3.1.9 | - | -
MNXR63775_i | H2O + a stearoyl-[acp] <-> H(+) + stearate + holo-[acyl-carrier protein] | intracellular | 3.1.2.14 | - | -
MNXR47463_i | CO(2) + an acetoacetyl-[acp] + holo-[acyl-carrier protein] <-> acetyl-[acyl-carrier protein] + a malonyl-[acp] | intracellular | 2.3.1.41 | MetaCyc_GI5V_46_MONOMER or MetaCyc_GI5V_895_MONOMER | -
MNXR24531_i | CoA + CO(2) + a 3-oxo-behenoyl-[acp] <-> icosanoyl-CoA(4-) + a malonyl-[acp] | intracellular | 2.3.1.41 | MetaCyc_GI5V_46_MONOMER or MetaCyc_GI5V_895_MONOMER | -
MNXR61443_i | H(+) + NADH(2-) + 2-methylacetoacetyl-CoA(4-) <-> 2-methyl-3-hydroxybutyryl-CoA + NAD(+) | intracellular | 1.1.1.178 | MetaCyc_GI5V_484_MONOMER | -
MNXR64201_i | H2O + 2-methylbut-2-enoyl-CoA <-> 2-methyl-3-hydroxybutyryl-CoA | intracellular | 4.2.1.17 | - | -
MNXR32040_i: (S)-3-methyl-2-oxopentanoate:NAD+ 2-oxidoreductase (CoA-methylbutanoylating) | CoA + (S)-3-methyl-2-oxovalerate + NAD(+) <-> NADH(2-) + CO(2) + 2-methylbutanoyl-CoA | intracellular | 1.2.1.-, 1.2.1.25 | MetaCyc_GI5V_24_MONOMER | -
MNXR36760_i | an oxidized electron-transfer flavoprotein + 2-methylbutanoyl-CoA <-> a reduced electron-transfer flavoprotein + 2-methylbut-2-enoyl-CoA | intracellular | 1.3.8.5 | - | -
MNXR20180_i | crotonoyl-CoA(4-) + a reduced electron-transfer flavoprotein <-> an oxidized electron-transfer flavoprotein + butanoyl-CoA | intracellular | 1.3.8.1 | - | -
MNXR61623_i | acetoacetate + butanoyl-CoA <-> butyrate + acetoacetyl-CoA | intracellular | 2.8.3.9 | MetaCyc_GI5V_473_MONOMER | -
MNXR64155_i | acetoacetate + succinyl-CoA <-> succinate(2-) + acetoacetyl-CoA | intracellular | 2.8.3.5 | MetaCyc_GI5V_473_MONOMER or MetaCyc_GI5V_474_MONOMER | -
MNXR61851_i | CoA + acetoacetyl-CoA <-> 2 acetyl-CoA(4-) | intracellular | 2.3.1.9 | MetaCyc_GI5V_485_MONOMER | -
MNXR61630_i | 3-oxo monocarboxylic acid + succinyl-CoA <-> 3-oxo-fatty acyl-CoA(4-) + succinate(2-) | intracellular | 2.8.3.5 | MetaCyc_GI5V_473_MONOMER or MetaCyc_GI5V_474_MONOMER | -
MNXR52112_i | succinate(2-) + a menaquinone <-> a menaquinol + fumarate(2-) | intracellular | 1.3.5.4 | - | -
MNXR63934_i | protoporphyrinogen(2-) + 3 a menaquinone <-> 3 a menaquinol + Protoporphyrin | intracellular | 1.3.5.3 | - | -
MNXR64187_i | ADP + phosphate + succinyl-CoA <-> CoA + succinate(2-) + ATP | intracellular | 6.2.1.5 | MetaCyc_GI5V_1069_MONOMER or MetaCyc_GI5V_1070_MONOMER or MetaCyc_GI5V_1681_MONOMER | -
MNXR64188_i | H(+) + CoA + succinate(2-) + GTP <-> GDP(2-) + phosphate + succinyl-CoA | intracellular | 6.2.1.4 | MetaCyc_GI5V_1069_MONOMER or MetaCyc_GI5V_1070_MONOMER or MetaCyc_GI5V_1681_MONOMER | -
MNXR64196_i | H2O + (S)-2,3,4,5-tetrahydrodipicolinate(2-) + succinyl-CoA <-> CoA + L-2-succinylamino-6-oxoheptanedioate(3-) | intracellular | 2.3.1.117 | MetaCyc_GI5V_581_MONOMER | -
MNXR62033_i | (R)-methylmalonyl-CoA <-> succinyl-CoA | intracellular | 5.4.99.2 | MetaCyc_GI5V_1855_MONOMER or MetaCyc_GI5V_1856_MONOMER | -
MNXR55661_i: Itaconate:CoA ligase (GDP-forming) | H(+) + CoA + itaconate(2-) + GTP <-> itaconyl-CoA(5-) + GDP(2-) + phosphate | intracellular | 6.2.1.4 | MetaCyc_GI5V_1069_MONOMER or MetaCyc_GI5V_1070_MONOMER or MetaCyc_GI5V_1681_MONOMER | -
RXN-14063 | adenosylcobinamide + GTP <-> adenosylcobinamide phosphate(1-) + GDP(2-) + H(+) | intracellular | - | MetaCyc_GI5V_1644_MONOMER | -
MNXR61609_i | H(+) + a purine diphosphate + adenosylcobinamide phosphate(1-) <-> a purine triphosphate + adenosylcobinamide | intracellular | 2.7.1.156 | MetaCyc_GI5V_1644_MONOMER | -
MNXR63988_i | H2O + dGDP + an oxidized NrdH glutaredoxin-like protein <-> GDP(2-) + a reduced NrdH glutaredoxin-like protein | intracellular | 1.17.4.- | - | -
MNXR62119_i | CDP + an oxidized NrdH glutaredoxin-like protein <-> H2O + dCDP + a reduced NrdH glutaredoxin-like protein | intracellular | 1.17.4.- | - | -
MNXR63986_i | UDP + a reduced NrdH glutaredoxin-like protein <-> H2O + dUDP + an oxidized NrdH glutaredoxin-like protein | intracellular | 1.17.4.- | - | -
MNXR63987_i | H2O + dADP + an oxidized NrdH glutaredoxin-like protein <-> ADP + a reduced NrdH glutaredoxin-like protein | intracellular | 1.17.4.- | - | -
MNXR731_i: R03758 | 2 H(+) + L-2-amino-3-oxobutanoate <-> ammonioacetone + CO(2) | intracellular | 1.1.1.103 | - | -
MNXR22886_i | H(+) + 3-methyl-2-oxobutanoate <-> CO(2) + isobutyraldehyde | intracellular | 4.1.1.72 | - | -
MNXR22348_i | NADH(2-) + H2O <-> (6S)-6beta-hydroxy-1,4,5,6-tetrahydronicotinamide adenine dinucleotide | intracellular | - | - | -
MNXR22349_i | NADH(2-) + H2O <-> (6R)-6beta-hydroxy-1,4,5,6-tetrahydronicotinamide adenine dinucleotide | intracellular | - | - | -
RXN0-7024 | (-)-ureidoglycolate + NAD(+) <-> oxalurate + NADH(2-) + H(+) | intracellular | - | - | -
MNXR23444_i | H(+) + NADH(2-) + FMNH2 + dioxygen <-> 5,6-dimethylbenzimidazole + D-erythrose 4-phosphate(2-) + unknown + NAD(+) | intracellular | 1.14.99.40 | - | -
MNXR62389_i | S-adenosyl-L-homocysteine + malonyl-CoA methyl ester <-> S-adenosyl-L-methionine + malonyl-CoA | intracellular | 2.1.1.197 | - | -
MNXR24845_i | S-adenosyl-L-homocysteine + N7-methylguanine46 in tRNA <-> guanine46 in tRNA + S-adenosyl-L-methionine | intracellular | 2.1.1.33 | MetaCyc_GI5V_1292_MONOMER | -
MNXR59168_i: S-adenosyl-L-methionine:tRNA 5-methylaminomethyl-2-thiouridine methyltransferase | H(+) + S-adenosyl-L-homocysteine + tRNA containing 5-methylaminomethyl-2-thiouridylate <-> S-adenosyl-L-methionine + a tRNA containing 5-aminomethyl-2-thiouridine | intracellular | 2.1.1.61 | MetaCyc_GI5V_1845_MONOMER | -
RXN-13991 | a 7,8-dihydroxy-long-chain acyl-[acp]: + dioxygen + a reduced flavodoxin <-> 7-oxoheptanoyl-[acyl-carrier-protein]: + an n-alkanal + 2 H2O + an oxidized flavodoxin | intracellular | - | - | -
RXN-13836 | a 7-hydroxy-long-chain acyl-[acp]: + a reduced flavodoxin + dioxygen <-> a 7,8-dihydroxy-long-chain acyl-[acp]: + an oxidized flavodoxin + H2O | intracellular | - | - | -
MNXR24365_i | H2O + dATP + an oxidized flavodoxin <-> ATP + a reduced flavodoxin | intracellular | - | - | -
MNXR24366_i | H2O + dGTP(3-) + an oxidized flavodoxin <-> a reduced flavodoxin + GTP | intracellular | - | - | -
MNXR14429_i | H(+) + 2 H(+) + UMP(2-) + 2 phosphate <-> UTP (3-) + 2 H2O | intracellular | 3.1.3.2, 3.6.1.29, 3.6.1.5 | - | -
MNXR24844_i | ATP + a tRNA precursor + 2 CTP(3-) <-> 3 diphosphate(3-) + a tRNA containing a 3' CCA end | intracellular | 2.7.7.72 | MetaCyc_GI5V_195_MONOMER | -
MNXR36946_i | H2O + ribonucleoside triphosphate <-> H(+) + diphosphate(3-) + a nucleoside monophosphate | intracellular | 3.6.1.19 | MetaCyc_GI5V_740_MONOMER or MetaCyc_GI5V_797_MONOMER | -
MNXR36846_i | DNA <-> DNA + a nucleoside monophosphate | intracellular | 3.1.11.2 | MetaCyc_GI5V_467_MONOMER | -
MNXR61655_i | H2O + a RNA-DNA hybrid <-> DNA + a nucleoside monophosphate | intracellular | 3.1.26.4 | MetaCyc_GI5V_683_MONOMER or MetaCyc_GI5V_985_MONOMER or MetaCyc_GI5V_1929_MONOMER | -
RXN0-7023 | RNase R degradation substrate RNA: + H2O <-> a nucleoside monophosphate + a diribonucleotide: | intracellular | - | MetaCyc_GI5V_1890_MONOMER | -
MNXR36394_i: 5'-ribonucleotide phosphohydrolase | H2O + a nucleoside monophosphate <-> ribonucleoside + phosphate | intracellular | 3.1.3.31, 3.1.3.5 | MetaCyc_GI5V_1306_MONOMER | -
MNXR61637_i | H2O + single-stranded DNA <-> a single-stranded oligodeoxyribonucleotide + a nucleoside monophosphate | intracellular | 3.1.11.6 | MetaCyc_GI5V_363_MONOMER | -
MNXR38001_i | a tRNA precursor with a 5' extension and a short 3' extension <-> a tRNA precursor with a 5' extension + a nucleoside monophosphate | intracellular | 3.1.13.5 | - | -
MNXR24308_i | a tRNA precursor with a 5' extension <-> a single-stranded RNA + an uncharged tRNA | intracellular | 3.1.26.5 | MetaCyc_GI5V_812_MONOMER | -